iMC1010v2 (hscotthinton/COBRA-Matlab_Metabolic_Modeling_Course): Transport, Extracellular
Organism: Escherichia coli str. K-12 substr. MG1655
164 reactions and 179 genes.

reaction | equation | compartment | EC | gene rule | PMID
S-Propane-1,2-diol facilitated transport | (S)-Propane-1,2-diol [extracellular space] <-> (S)-Propane-1,2-diol [cytosol] | several | - | - | 2644239
4-aminobutyrate transport in via proton symport | 4-Aminobutanoate [extracellular space] + H+ [extracellular space] -> 4-Aminobutanoate [cytosol] + H+ [cytosol] | several | - | gabP [b2663] | -
acetaldehyde reversible transport | Acetaldehyde [extracellular space] <-> Acetaldehyde [cytosol] | several | - | - | -
N-Acetyl-D-glucosamine transport via PEP:Pyr PTS | N-Acetyl-D-glucosamine [extracellular space] + Phosphoenolpyruvate [cytosol] -> N-Acetyl-D-glucosamine 6-phosphate [cytosol] + Pyruvate [cytosol] | several | - | (ptsH [b2415]) and (crr [b2417]) and (ptsI [b2416]) and (ptsG [b1101]) or (ptsH [b2415]) and (ptsI [b2416]) and (nagE [b0679]) | -
pyruvate reversible transport via proton symport | H+ [extracellular space] + Pyruvate [extracellular space] <-> H+ [cytosol] + Pyruvate [cytosol] | several | - | - | -
N-acetyl-D-mannosamine transport via PTS | N-Acetyl-D-mannosamine [extracellular space] + Phosphoenolpyruvate [cytosol] -> N-Acetyl-D-mannosamine 6-phosphate [cytosol] + Pyruvate [cytosol] | several | - | (ptsH [b2415]) and (ptsI [b2416]) and (manY [b1818]) and (manX [b1817]) and (manZ [b1819]) | 9864311
N-acetylneuraminate proton symport | N-Acetylneuraminate [extracellular space] + H+ [extracellular space] -> N-Acetylneuraminate [cytosol] + H+ [cytosol] | several | - | nanT [b3224] | -
acetate reversible transport via proton symport | Acetate [extracellular space] + H+ [extracellular space] <-> Acetate [cytosol] + H+ [cytosol] | several | - | - | -
adenine transport via proton symport (reversible) | Adenine [extracellular space] + H+ [extracellular space] <-> Adenine [cytosol] + H+ [cytosol] | several | - | xanP [b3654] | -
adenosine transport in via proton symport | Adenosine [extracellular space] + H+ [extracellular space] -> Adenosine [cytosol] + H+ [cytosol] | several | - | (nupG [b2964]) or (nupC [b2393]) | -
adenosine transport in via proton symport, reversible | Adenosine [extracellular space] + H+ [extracellular space] <-> Adenosine [cytosol] + H+ [cytosol] | several | - | xapB [b2406] | 11466294
2-oxoglutarate reversible transport via symport | 2-Oxoglutarate [extracellular space] + H+ [extracellular space] <-> 2-Oxoglutarate [cytosol] + H+ [cytosol] | several | - | kgtP [b2587] | -
L-alanine transport via ABC system | L-Alanine [extracellular space] + ATP [cytosol] + H2O [cytosol] -> ADP [cytosol] + L-Alanine [cytosol] + H+ [cytosol] + Phosphate [cytosol] | several | - | (livG [b3455]) and (livH [b3457]) and (livF [b3454]) and (livJ [b3460]) and (livM [b3456]) | 4583203
L-arabinose transport via ABC system | L-Arabinose [extracellular space] + ATP [cytosol] + H2O [cytosol] -> ADP [cytosol] + L-Arabinose [cytosol] + H+ [cytosol] + Phosphate [cytosol] | several | 3.6.3.17 | (araG [b1900]) and (araH [b1898] and araH [b1899]) and (araF [b1901]) | -
L-arabinose transport via proton symport | L-Arabinose [extracellular space] + H+ [extracellular space] <-> L-Arabinose [cytosol] + H+ [cytosol] | several | - | araE [b2841] | -
L-arginine transport via ABC system | L-Arginine [extracellular space] + ATP [cytosol] + H2O [cytosol] -> ADP [cytosol] + L-Arginine [cytosol] + H+ [cytosol] + Phosphate [cytosol] | several | 3.6.3.21 | (argT [b2310]) and (hisM [b2307]) and (hisQ [b2308]) and (hisP [b2306]) or (artJ [b0860]) and (artM [b0861]) and (artP [b0864]) and (artQ [b0862]) | -
L-asparagine transport via ABC system | L-Asparagine [extracellular space] + ATP [cytosol] + H2O [cytosol] -> ADP [cytosol] + L-Asparagine [cytosol] + H+ [cytosol] + Phosphate [cytosol] | several | - | - | -
L-asparagine reversible transport via proton symport | L-Asparagine [extracellular space] + H+ [extracellular space] <-> L-Asparagine [cytosol] + H+ [cytosol] | several | - | - | -
L-aspartate transport via ABC system | L-Aspartate [extracellular space] + ATP [cytosol] + H2O [cytosol] -> ADP [cytosol] + L-Aspartate [cytosol] + H+ [cytosol] + Phosphate [cytosol] | several | 3.6.3.21 | (gltK [b0653]) and (gltJ [b0654]) and (gltI [b0655]) and (gltL [b0652]) | -
L-aspartate transport in via proton symport | L-Aspartate [extracellular space] + H+ [extracellular space] -> L-Aspartate [cytosol] + H+ [cytosol] | several | - | gltP [b4077] | -
Aspartate transport via proton symport (2 H) | L-Aspartate [extracellular space] + 2 H+ [extracellular space] -> L-Aspartate [cytosol] + 2 H+ [cytosol] | several | - | dctA [b3528] | 11803016
L-asparate transport via proton symport (3 H) | L-Aspartate [extracellular space] + 3 H+ [extracellular space] -> L-Aspartate [cytosol] + 3 H+ [cytosol] | several | - | (dcuB [b4123]) or (dcuA [b4138]) | 11803016
Lysine/Cadaverine antiporter | 1,5-Diaminopentane [cytosol] + H+ [extracellular space] + L-Lysine [extracellular space] -> 1,5-Diaminopentane [extracellular space] + H+ [cytosol] + L-Lysine [cytosol] | several | - | cadB [b4132] | -
L-lysine reversible transport via proton symport | H+ [extracellular space] + L-Lysine [extracellular space] <-> H+ [cytosol] + L-Lysine [cytosol] | several | - | lysP [b2156] | -
Cob(1)alamin transport via ABC system | ATP [cytosol] + Cob(I)alamin [extracellular space] + H2O [cytosol] -> ADP [cytosol] + Cob(I)alamin [cytosol] + H+ [cytosol] + Phosphate [cytosol] | several | 3.6.3.33 | (btuD [b1709]) and (btuF [b0158]) and (btuB [b3966]) and (btuC [b1711]) | 11790740
choline transport via proton symport, reversible | Choline [extracellular space] + H+ [extracellular space] <-> Choline [cytosol] + H+ [cytosol] | several | - | (betT [b0314]) or (yeaV [b1801]) | 1956285
CO2 transporter via diffusion | CO2 [extracellular space] <-> CO2 [cytosol] | several | - | - | -
Carnitine/butyrobetaine antiporter | L-Carnitine [extracellular space] + gamma-butyrobetaine [cytosol] -> L-Carnitine [cytosol] + gamma-butyrobetaine [extracellular space] | several | - | caiT [b0040] | 12163501
cytosine transport in via proton symport | Cytosine [extracellular space] + H+ [extracellular space] -> Cytosine [cytosol] + H+ [cytosol] | several | - | codB [b0336] | -
L-cysteine transport via ABC system | ATP [cytosol] + L-Cysteine [extracellular space] + H2O [cytosol] -> ADP [cytosol] + L-Cysteine [cytosol] + H+ [cytosol] + Phosphate [cytosol] | several | 3.6.3.21 | - | -
cytidine transport in via proton symport | Cytidine [extracellular space] + H+ [extracellular space] -> Cytidine [cytosol] + H+ [cytosol] | several | - | (nupG [b2964]) or (nupC [b2393]) | -
cytidine transport in via proton symport, reversible | Cytidine [extracellular space] + H+ [extracellular space] <-> Cytidine [cytosol] + H+ [cytosol] | several | - | xapB [b2406] | 11466294
deoxyadenosine transport in via proton symport | Deoxyadenosine [extracellular space] + H+ [extracellular space] -> Deoxyadenosine [cytosol] + H+ [cytosol] | several | - | (nupG [b2964]) or (nupC [b2393]) | -
D-alanine transport via proton symport | D-Alanine [extracellular space] + H+ [extracellular space] <-> D-Alanine [cytosol] + H+ [cytosol] | several | - | cycA [b4208] | -
M-diaminopimelic acid ABC transport | meso-2,6-Diaminoheptanedioate [extracellular space] + ATP [cytosol] + H2O [cytosol] -> meso-2,6-Diaminoheptanedioate [cytosol] + ADP [cytosol] + H+ [cytosol] + Phosphate [cytosol] | several | - | - | -
deoxycytidine transport in via proton symport | Deoxycytidine [extracellular space] + H+ [extracellular space] -> Deoxycytidine [cytosol] + H+ [cytosol] | several | - | (nupG [b2964]) or (nupC [b2393]) | -
2-dehydro-3-deoxy-D-gluconate transport via proton symport, reversible | 2-Dehydro-3-deoxy-D-gluconate [extracellular space] + H+ [extracellular space] <-> 2-Dehydro-3-deoxy-D-gluconate [cytosol] + H+ [cytosol] | several | - | kdgT [b3909] | -
deoxyguanosine transport in via proton symport | Deoxyguanosine [extracellular space] + H+ [extracellular space] -> Deoxyguanosine [cytosol] + H+ [cytosol] | several | - | nupG [b2964] | -
Dihydroxyacetone transport via facilitated diffusion | Dihydroxyacetone [extracellular space] <-> Dihydroxyacetone [cytosol] | several | - | - | -
deoxyinosine transport in via proton symport | Deoxyinosine [extracellular space] + H+ [extracellular space] -> Deoxyinosine [cytosol] + H+ [cytosol] | several | - | nupG [b2964] | -
D-serine transport via proton symport | H+ [extracellular space] + D-Serine [extracellular space] <-> H+ [cytosol] + D-Serine [cytosol] | several | - | cycA [b4208] | -
deoxyuridine transport in via proton symport | Deoxyuridine [extracellular space] + H+ [extracellular space] -> Deoxyuridine [cytosol] + H+ [cytosol] | several | - | (nupG [b2964]) or (nupC [b2393]) | -
D-lactate transport via proton symport | H+ [extracellular space] + D-Lactate [extracellular space] <-> H+ [cytosol] + D-Lactate [cytosol] | several | - | (glcA [b2975]) or (lldP [b3603]) | 11785976
ethanol reversible transport via proton symport | Ethanol [extracellular space] + H+ [extracellular space] <-> Ethanol [cytosol] + H+ [cytosol] | several | - | - | -
iron (II) transport via ABC system | ATP [cytosol] + Fe2+ [extracellular space] + H2O [cytosol] -> ADP [cytosol] + Fe2+ [cytosol] + H+ [cytosol] + Phosphate [cytosol] | several | - | feoB [b3409] | 8407793
formate transport via diffusion | Formate [extracellular space] <-> Formate [cytosol] | several | - | (focB [b2492]) or (focA [b0904]) | -
D-fructose transport via PEP:Pyr PTS | D-Fructose [extracellular space] + Phosphoenolpyruvate [cytosol] -> D-Fructose 1-phosphate [cytosol] + Pyruvate [cytosol] | several | - | (ptsH [b2415]) and (ptsI [b2416]) and (fruA [b2167]) and (fruB [b2169]) | -
Fructose transport via PEP:Pyr PTS (f6p generating) | D-Fructose [extracellular space] + Phosphoenolpyruvate [cytosol] -> D-Fructose 6-phosphate [cytosol] + Pyruvate [cytosol] | several | - | (ptsH [b2415]) and (ptsI [b2416]) and (manY [b1818]) and (manZ [b1819]) and (manX [b1817]) | -
Fucose 1-phosphate transport via phosphate antiport | L-Fucose 1-phosphate [extracellular space] + 2 Phosphate [cytosol] -> L-Fucose 1-phosphate [cytosol] + 2 Phosphate [extracellular space] | several | - | uhpT [b3666] | -
L-fucose transport via proton symport | L-Fucose [extracellular space] + H+ [extracellular space] <-> L-Fucose [cytosol] + H+ [cytosol] | several | - | fucP [b2801] | -
Fumarate transport via proton symport (2 H) | Fumarate [extracellular space] + 2 H+ [extracellular space] -> Fumarate [cytosol] + 2 H+ [cytosol] | several | - | dctA [b3528] | 11803016
succinate:fumarate antiporter | Fumarate [extracellular space] + Succinate [cytosol] <-> Fumarate [cytosol] + Succinate [extracellular space] | several | - | (dcuA [b4138]) or (dcuC [b0621]) or (dcuB [b4123]) | 11803016, 8955408
succinate transport via proton symport (2 H) | 2 H+ [extracellular space] + Succinate [extracellular space] -> 2 H+ [cytosol] + Succinate [cytosol] | several | - | dctA [b3528] | 11803016
Citrate transport via succinate antiport | Citrate [extracellular space] + Succinate [cytosol] -> Citrate [cytosol] + Succinate [extracellular space] | several | - | citT [b0612] | 9696764
Succintate transport via proton symport (3 H) | 3 H+ [extracellular space] + Succinate [extracellular space] -> 3 H+ [cytosol] + Succinate [cytosol] | several | - | (dcuB [b4123]) or (dcuA [b4138]) | 11803016
Succinate efflux via proton symport | H+ [cytosol] + Succinate [cytosol] -> H+ [extracellular space] + Succinate [extracellular space] | several | - | dcuC [b0621] | 11803016
Fumarate transport via proton symport (3 H) | Fumarate [extracellular space] + 3 H+ [extracellular space] -> Fumarate [cytosol] + 3 H+ [cytosol] | several | - | (dcuB [b4123]) or (dcuC [b0621]) or (dcuA [b4138]) | 11803016, 8955408
Glucose-6-phosphate transport via phosphate antiport | D-Glucose 6-phosphate [extracellular space] + 2 Phosphate [cytosol] -> D-Glucose 6-phosphate [cytosol] + 2 Phosphate [extracellular space] | several | - | uhpT [b3666] | -
D-galactonate transport via proton symport, reversible | D-Galactonate [extracellular space] + H+ [extracellular space] <-> D-Galactonate [cytosol] + H+ [cytosol] | several | - | dgoT [b3691] | -
Galactitol transport via PEP:Pyr PTS | Galactitol [extracellular space] + Phosphoenolpyruvate [cytosol] -> Galactitol 1-phosphate [cytosol] + Pyruvate [cytosol] | several | - | (ptsH [b2415]) and (gatC [b2092]) and (gatA [b2094]) and (ptsI [b2416]) and (gatB [b2093]) | -
D-galacturonate transport via proton symport, reversible | D-Galacturonate [extracellular space] + H+ [extracellular space] <-> D-Galacturonate [cytosol] + H+ [cytosol] | several | - | exuT [b3093] | -
D-galactose transport via ABC system | ATP [cytosol] + D-Galactose [extracellular space] + H2O [cytosol] -> ADP [cytosol] + D-Galactose [cytosol] + H+ [cytosol] + Phosphate [cytosol] | several | 3.6.3.17 | (mglC [b2148]) and (mglB [b2150]) and (mglA [b2149]) | -
D-galactose transport in via proton symport | D-Galactose [extracellular space] + H+ [extracellular space] -> D-Galactose [cytosol] + H+ [cytosol] | several | - | galP [b2943] | -
D-glucosamine transport via PEP:Pyr PTS | D-Glucosamine [extracellular space] + Phosphoenolpyruvate [cytosol] -> D-Glucosamine 6-phosphate [cytosol] + Pyruvate [cytosol] | several | - | (ptsH [b2415]) and (ptsI [b2416]) and (manY [b1818]) and (manX [b1817]) and (manZ [b1819]) | -
D-gluconate transport via proton symport, reversible | D-Gluconate [extracellular space] + H+ [extracellular space] <-> D-Gluconate [cytosol] + H+ [cytosol] | several | - | (idnT [b4265]) or (gntT [b3415]) or (gntP [b4321]) | 9658018
D-glucuronate transport via proton symport, reversible | D-Glucuronate [extracellular space] + H+ [extracellular space] <-> D-Glucuronate [cytosol] + H+ [cytosol] | several | - | (kdgT [b3909]) or (exuT [b3093]) | -
D-glucose transport via PEP:Pyr PTS | D-Glucose [extracellular space] + Phosphoenolpyruvate [cytosol] -> D-Glucose 6-phosphate [cytosol] + Pyruvate [cytosol] | several | - | (ptsH [b2415]) and (crr [b2417]) and (ptsI [b2416]) and (ptsG [b1101]) or (ptsH [b2415]) and (ptsI [b2416]) and (manY [b1818]) and (manX [b1817]) and (manZ [b1819]) or (malX [b1621]) and (ptsH [b2415]) and (crr [b2417]) and (ptsI [b2416]) | -
D-glucose transport in via proton symport | D-Glucose [extracellular space] + H+ [extracellular space] -> D-Glucose [cytosol] + H+ [cytosol] | several | - | galP [b2943] | -
L-glutamine transport via ABC system | ATP [cytosol] + L-Glutamine [extracellular space] + H2O [cytosol] -> ADP [cytosol] + L-Glutamine [cytosol] + H+ [cytosol] + Phosphate [cytosol] | several | 3.6.3.21 | (glnP [b0810]) and (glnH [b0811]) and (glnQ [b0809]) | -
L-glutamate transport via ABC system | ATP [cytosol] + L-Glutamate [extracellular space] + H2O [cytosol] -> ADP [cytosol] + L-Glutamate [cytosol] + H+ [cytosol] + Phosphate [cytosol] | several | 3.6.3.21 | (gltK [b0653]) and (gltJ [b0654]) and (gltI [b0655]) and (gltL [b0652]) | -
L-glutamate transport via proton symport, reversible | L-Glutamate [extracellular space] + H+ [extracellular space] <-> L-Glutamate [cytosol] + H+ [cytosol] | several | - | gltP [b4077] | -
Na+/glutamate symport | L-Glutamate [extracellular space] + Sodium [extracellular space] -> L-Glutamate [cytosol] + Sodium [cytosol] | several | - | gltS [b3653] | -
Glyceraldehyde facilitated diffusion | D-Glyceraldehyde [extracellular space] <-> D-Glyceraldehyde [cytosol] | several | - | glpF [b3927] | 6998951
sn-Glycerol 3-phosphate transport via ABC system | ATP [cytosol] + Glycerol 3-phosphate [extracellular space] + H2O [cytosol] -> ADP [cytosol] + Glycerol 3-phosphate [cytosol] + H+ [cytosol] + Phosphate [cytosol] | several | 3.6.3.20 | (ugpE [b3451]) and (ugpB [b3453]) and (ugpA [b3452]) and (ugpC [b3450]) | -
Glycerol-3-phosphate : phosphate antiporter | Glycerol 3-phosphate [extracellular space] + Phosphate [cytosol] -> Glycerol 3-phosphate [cytosol] + Phosphate [extracellular space] | several | - | glpT [b2240] | -
glycolate transport via proton symport, reversible | Glycolate [extracellular space] + H+ [extracellular space] <-> Glycolate [cytosol] + H+ [cytosol] | several | - | (glcA [b2975]) or (lldP [b3603]) | 11785976
glycerol transport via channel | Glycerol [cytosol] <-> Glycerol [extracellular space] | several | - | glpF [b3927] | 6998951
glycine reversible transport via proton symport | Glycine [extracellular space] + H+ [extracellular space] <-> Glycine [cytosol] + H+ [cytosol] | several | - | (yeaV [b1801]) or (cycA [b4208]) or (yaaJ [b0007]) | -
guanosine transport in via proton symport | Guanosine [extracellular space] + H+ [extracellular space] -> Guanosine [cytosol] + H+ [cytosol] | several | - | nupG [b2964] | -
Guanine transport | Guanine [extracellular space] <-> Guanine [cytosol] | several | - | - | -
H2O transport via diffusion | H2O [extracellular space] <-> H2O [cytosol] | several | - | - | -
Hexadecanoate transport via proton symport | H+ [extracellular space] + Hexadecanoate (n-C16:0) [extracellular space] -> H+ [cytosol] + Hexadecanoate (n-C16:0) [cytosol] | several | - | fadL [b2344] | 10328825
L-histidine transport via ABC system | ATP [cytosol] + H2O [cytosol] + L-Histidine [extracellular space] -> ADP [cytosol] + H+ [cytosol] + L-Histidine [cytosol] + Phosphate [cytosol] | several | 3.6.3.21 | (hisJ [b2309]) and (hisQ [b2308]) and (hisM [b2307]) and (hisP [b2306]) | -
L-histidine reversible transport via proton symport | H+ [extracellular space] + L-Histidine [extracellular space] <-> H+ [cytosol] + L-Histidine [cytosol] | several | - | aroP [b0112] | -
Hypoxanthine transport | Hypoxanthine [extracellular space] <-> Hypoxanthine [cytosol] | several | - | - | -
L-idonate transport via proton symport, reversible | H+ [extracellular space] + L-Idonate [extracellular space] <-> H+ [cytosol] + L-Idonate [cytosol] | several | 3.6.3 | idnT [b4265] | 9658018
L-isoleucine transport via ABC system | ATP [cytosol] + H2O [cytosol] + L-Isoleucine [extracellular space] -> ADP [cytosol] + H+ [cytosol] + L-Isoleucine [cytosol] + Phosphate [cytosol] | several | - | (livG [b3455]) and (livJ [b3460]) and (livH [b3457]) and (livF [b3454]) and (livM [b3456]) | -
L-isoleucine reversible transport via proton symport | H+ [extracellular space] + L-Isoleucine [extracellular space] <-> H+ [cytosol] + L-Isoleucine [cytosol] | several | - | brnQ [b0401] | -
Indole transport via proton symport, reversible | H+ [extracellular space] + Indole [extracellular space] <-> H+ [cytosol] + Indole [cytosol] | several | - | mtr [b3161] | 11752253, 1917834
inosine transport in via proton symport | H+ [extracellular space] + Inosine [extracellular space] -> H+ [cytosol] + Inosine [cytosol] | several | - | nupG [b2964] | -
inosine transport in via proton symport, reversible | H+ [extracellular space] + Inosine [extracellular space] <-> H+ [cytosol] + Inosine [cytosol] | several | - | xapB [b2406] | 11466294
Potassium ABC transporter | ATP [cytosol] + H2O [cytosol] + potassium [extracellular space] -> ADP [cytosol] + H+ [cytosol] + potassium [cytosol] + Phosphate [cytosol] | several | 3.6.3.10, 3.6.3.12 | kdpA [b0698] and kdpB [b0697] and kdpC [b0696] | -
potassium reversible transport  via proton symport | H+ [extracellular space] + potassium [extracellular space] <-> H+ [cytosol] + potassium [cytosol] | several | - | (trkG [b1363]) or (trkH [b3849]) | -
Lactose transport via proton symport | H+ [extracellular space] + Lactose [extracellular space] <-> H+ [cytosol] + Lactose [cytosol] | several | - | lacY [b0343] | -
L-leucine transport via ABC system | ATP [cytosol] + H2O [cytosol] + L-Leucine [extracellular space] -> ADP [cytosol] + H+ [cytosol] + L-Leucine [cytosol] + Phosphate [cytosol] | several | - | (livG [b3455]) and (livJ [b3460]) and (livH [b3457]) and (livF [b3454]) and (livM [b3456]) or (livG [b3455]) and (livF [b3454]) and (livH [b3457]) and (livK [b3458]) and (livM [b3456]) | -
L-leucine reversible transport via proton symport | H+ [extracellular space] + L-Leucine [extracellular space] <-> H+ [cytosol] + L-Leucine [cytosol] | several | - | brnQ [b0401] | -
L-lysine transport via ABC system | ATP [cytosol] + H2O [cytosol] + L-Lysine [extracellular space] -> ADP [cytosol] + H+ [cytosol] + L-Lysine [cytosol] + Phosphate [cytosol] | several | 3.6.3.21 | (argT [b2310]) and (hisM [b2307]) and (hisQ [b2308]) and (hisP [b2306]) | -
L-lactate reversible transport via proton symport | H+ [extracellular space] + L-Lactate [extracellular space] <-> H+ [cytosol] + L-Lactate [cytosol] | several | - | (glcA [b2975]) or (lldP [b3603]) | 11785976
maltohexaose transport via ABC system | ATP [cytosol] + H2O [cytosol] + Maltohexaose [extracellular space] -> ADP [cytosol] + H+ [cytosol] + Maltohexaose [cytosol] + Phosphate [cytosol] | several | - | (malG [b4032]) and (malK [b4035]) and (malF [b4033]) and (lamB [b4036]) and (malE [b4034]) | 9529892
maltopentaose transport via ABC system | ATP [cytosol] + H2O [cytosol] + Maltopentaose [extracellular space] -> ADP [cytosol] + H+ [cytosol] + Maltopentaose [cytosol] + Phosphate [cytosol] | several | - | (malK [b4035]) and (malG [b4032]) and (malF [b4033]) and (lamB [b4036]) and (malE [b4034]) | 9529892
Maltotriose transport via ABC system | ATP [cytosol] + H2O [cytosol] + Maltotriose [extracellular space] -> ADP [cytosol] + H+ [cytosol] + Maltotriose [cytosol] + Phosphate [cytosol] | several | 3.6.3 | (malG [b4032]) and (malK [b4035]) and (malF [b4033]) and (lamB [b4036]) and (malE [b4034]) | 9529892
maltotetraose transport via ABC system | ATP [cytosol] + H2O [cytosol] + Maltotetraose [extracellular space] -> ADP [cytosol] + H+ [cytosol] + Maltotetraose [cytosol] + Phosphate [cytosol] | several | 3.6.3 | (malK [b4035]) and (malG [b4032]) and (malF [b4033]) and (lamB [b4036]) and (malE [b4034]) | 9529892
maltose transport via ABC system | ATP [cytosol] + H2O [cytosol] + Maltose [extracellular space] -> ADP [cytosol] + H+ [cytosol] + Maltose [cytosol] + Phosphate [cytosol] | several | 3.6.3.19 | (malK [b4035]) and (malG [b4032]) and (malF [b4033]) and (lamB [b4036]) and (malE [b4034]) | 9529892
maltose transport via PEP:Pyr PTS | Maltose [extracellular space] + Phosphoenolpyruvate [cytosol] -> Maltose 6'-phosphate [cytosol] + Pyruvate [cytosol] | several | - | (malX [b1621]) and (ptsH [b2415]) and (crr [b2417]) and (ptsI [b2416]) and (lamB [b4036]) | -
Malate transport via proton symport (2 H) | 2 H+ [extracellular space] + L-Malate [extracellular space] -> 2 H+ [cytosol] + L-Malate [cytosol] | several | - | dctA [b3528] | 11803016
Malate transport via proton symport (3 H) | 3 H+ [extracellular space] + L-Malate [extracellular space] -> 3 H+ [cytosol] + L-Malate [cytosol] | several | - | (dcuB [b4123]) or (dcuA [b4138]) | 11803016
Mannose-6-phosphate transport via phosphate antiport | D-Mannose 6-phosphate [extracellular space] + 2 Phosphate [cytosol] -> D-Mannose 6-phosphate [cytosol] + 2 Phosphate [extracellular space] | several | - | uhpT [b3666] | -
D-mannose transport via PEP:Pyr PTS | D-Mannose [extracellular space] + Phosphoenolpyruvate [cytosol] -> D-Mannose 6-phosphate [cytosol] + Pyruvate [cytosol] | several | - | (ptsH [b2415]) and (ptsI [b2416]) and (manY [b1818]) and (manZ [b1819]) and (manX [b1817]) | -
melibiose transport in via symport | H+ [extracellular space] + Melibiose [extracellular space] -> H+ [cytosol] + Melibiose [cytosol] | several | - | melB [b4120] | 11695924
D-methionine transport via ABC system | ATP [cytosol] + H2O [cytosol] + D-Methionine [extracellular space] -> ADP [cytosol] + H+ [cytosol] + D-Methionine [cytosol] + Phosphate [cytosol] | several | - | (metQ [b0197]) and (metN [b0199]) and (metI [b0198]) | 12218041
L-methionine transport via ABC system | ATP [cytosol] + H2O [cytosol] + L-Methionine [extracellular space] -> ADP [cytosol] + H+ [cytosol] + L-Methionine [cytosol] + Phosphate [cytosol] | several | - | (metQ [b0197]) and (metN [b0199]) and (metI [b0198]) | 12218041
mannitol transport via PEP:Pyr PTS | D-Mannitol [extracellular space] + Phosphoenolpyruvate [cytosol] -> D-Mannitol 1-phosphate [cytosol] + Pyruvate [cytosol] | several | - | (ptsH [b2415]) and (ptsI [b2416]) and (mtlA [b3599]) | -
Nicotinic acid uptake | Nicotinate [extracellular space] -> Nicotinate [cytosol] | several | - | - | -
sodium proton antiporter (H:NA is 1:1) | H+ [extracellular space] + Sodium [cytosol] <-> H+ [cytosol] + Sodium [extracellular space] | several | - | chaA [b1216] | -
sodium proton antiporter (H:NA is 1.5) | 3 H+ [extracellular space] + 2 Sodium [cytosol] -> 3 H+ [cytosol] + 2 Sodium [extracellular space] | several | - | nhaB [b1186] | -
sodium proton antiporter (H:NA is 2) | 2 H+ [extracellular space] + Sodium [cytosol] -> 2 H+ [cytosol] + Sodium [extracellular space] | several | - | nhaA [b0019] | -
ammonia reversible transport | Ammonium [extracellular space] <-> Ammonium [cytosol] | several | - | amtB [b0451] | 11891327
NMN permease | NMN [extracellular space] -> NMN [cytosol] | several | - | pnuC [b0751] | -
NMN transport via NMN glycohydrolase | H2O [cytosol] + NMN [extracellular space] -> H+ [cytosol] + Nicotinamide [cytosol] + alpha-D-Ribose 5-phosphate [cytosol] | several | 3.2.2.14 | - | -
o2 transport (diffusion) | O2 [extracellular space] <-> O2 [cytosol] | several | - | - | -
Octadecanoate transport via proton symport | H+ [extracellular space] + octadecanoate (n-C18:0) [extracellular space] -> H+ [cytosol] + octadecanoate (n-C18:0) [cytosol] | several | - | fadL [b2344] | 10328825
L-phenylalanine reversible transport via proton symport | H+ [extracellular space] + L-Phenylalanine [extracellular space] <-> H+ [cytosol] + L-Phenylalanine [cytosol] | several | - | (aroP [b0112]) or (pheP [b0576]) | -
phosphate transport via ABC system | ATP [cytosol] + H2O [cytosol] + Phosphate [extracellular space] -> ADP [cytosol] + H+ [cytosol] + 2 Phosphate [cytosol] | several | 3.6.3.27 | (pstB [b3725]) and (pstC [b3727]) and (pstA [b3726]) and (pstS [b3728]) | -
phosphate reversible transport via symport | H+ [extracellular space] + Phosphate [extracellular space] <-> H+ [cytosol] + Phosphate [cytosol] | several | - | (pitA [b3493]) or (pitB [b2987]) | -
Pantothenate sodium symporter | Sodium [extracellular space] + (R)-Pantothenate [extracellular space] -> Sodium [cytosol] + (R)-Pantothenate [cytosol] | several | - | panF [b3258] | -
L-proline transport via ABC system | ATP [cytosol] + H2O [cytosol] + L-Proline [extracellular space] -> ADP [cytosol] + H+ [cytosol] + Phosphate [cytosol] + L-Proline [cytosol] | several | - | (proX [b2679]) and (proV [b2677]) and (proW [b2678]) | -
L-proline reversible transport via proton symport | H+ [extracellular space] + L-Proline [extracellular space] <-> H+ [cytosol] + L-Proline [cytosol] | several | - | proP [b4111] | -
Na+/Proline-L symporter | Sodium [extracellular space] + L-Proline [extracellular space] -> Sodium [cytosol] + L-Proline [cytosol] | several | - | putP [b1015] | -
putrescine transport via ABC system | ATP [cytosol] + H2O [cytosol] + Putrescine [extracellular space] -> ADP [cytosol] + H+ [cytosol] + Phosphate [cytosol] + Putrescine [cytosol] | several | 3.6.3.31 | (potG [b0855]) and (potI [b0857]) and (potF [b0854]) and (potH [b0856]) or (ydcV [b1443]) and (ydcU [b1442]) and (ydcS [b1440]) and (ydcT [b1441]) or (potD [b1123]) and (potB [b1125]) and (potC [b1124]) and (potA [b1126]) | -
putrescine/ornithine antiporter | Ornithine [cytosol] + Putrescine [extracellular space] <-> Ornithine [extracellular space] + Putrescine [cytosol] | several | - | potE [b0692] | 9045651
ornithine transport via ABC system | ATP [cytosol] + H2O [cytosol] + Ornithine [extracellular space] -> ADP [cytosol] + H+ [cytosol] + Ornithine [cytosol] + Phosphate [cytosol] | several | 3.6.3.21 | (argT [b2310]) and (hisQ [b2308]) and (hisM [b2307]) and (hisP [b2306]) | -
putrescine transport in via proton symport, reversible | H+ [extracellular space] + Putrescine [extracellular space] <-> H+ [cytosol] + Putrescine [cytosol] | several | - | potE [b0692] | 9045651
D-ribose transport via ABC system | ATP [cytosol] + H2O [cytosol] + D-Ribose [extracellular space] -> ADP [cytosol] + H+ [cytosol] + Phosphate [cytosol] + D-Ribose [cytosol] | several | 3.6.3.17 | (ytfR [b4229]) and (yjfF [b4231]) and (ytfT [b4230]) and (ytfQ [b4227]) and (ytfR [b4228]) or (rbsC [b3750]) and (rbsA [b3749]) and (rbsB [b3751]) and (rbsD [b3748]) | -
L-rhamnose transport via proton symport | H+ [extracellular space] + L-Rhamnose [extracellular space] -> H+ [cytosol] + L-Rhamnose [cytosol] | several | - | rhaT [b3907] | -
D-sorbitol transport via PEP:Pyr PTS | Phosphoenolpyruvate [cytosol] + D-Sorbitol [extracellular space] -> Pyruvate [cytosol] + D-Sorbitol 6-phosphate [cytosol] | several | - | (srlE [b2703]) and (ptsH [b2415]) and (srlA [b2702]) and (ptsI [b2416]) and (srlB [b2704]) | -
L-serine reversible transport via proton symport | H+ [extracellular space] + L-Serine [extracellular space] <-> H+ [cytosol] + L-Serine [cytosol] | several | - | (tdcC [b3116]) or (sdaC [b2796]) | 12097162
L-serine via sodium symport | Sodium [extracellular space] + L-Serine [extracellular space] -> Sodium [cytosol] + L-Serine [cytosol] | several | - | sstT [b3089] | 12097162
spermidine transport via ABC system | ATP [cytosol] + H2O [cytosol] + Spermidine [extracellular space] -> ADP [cytosol] + H+ [cytosol] + Phosphate [cytosol] + Spermidine [cytosol] | several | 3.6.3.31 | (ydcV [b1443]) and (ydcU [b1442]) and (ydcS [b1440]) and (ydcT [b1441]) or (potD [b1123]) and (potC [b1124]) and (potB [b1125]) and (potA [b1126]) | -
sucrose transport via PEP:Pyr PTS | Phosphoenolpyruvate [cytosol] + Sucrose [extracellular space] -> Pyruvate [cytosol] + Sucrose 6-phosphate [cytosol] | several | - | (ptsH [b2415]) and (crr [b2417]) and (murP [b2429]) and (ptsI [b2416]) | -
sulfate transport via ABC system | ATP [cytosol] + H2O [cytosol] + Sulfate [extracellular space] -> ADP [cytosol] + H+ [cytosol] + Phosphate [cytosol] + Sulfate [cytosol] | several | 3.6.3.25 | (cysA [b2422]) and (cysP [b2425]) and (cysW [b2423]) and (cysU [b2424]) or (cysA [b2422]) and (cysW [b2423]) and (cysU [b2424]) and (cysZ [b2413]) and (sbp [b3917]) | 7608089
taurine transport via ABC system | ATP [cytosol] + H2O [cytosol] + Taurine [extracellular space] -> ADP [cytosol] + H+ [cytosol] + Phosphate [cytosol] + Taurine [cytosol] | several | 3.6.3.36 | (tauA [b0365]) and (tauC [b0367]) and (tauB [b0366]) | 10781534
thymidine transport in via proton symport | H+ [extracellular space] + Thymidine [extracellular space] -> H+ [cytosol] + Thymidine [cytosol] | several | - | (nupG [b2964]) or (nupC [b2393]) | -
thymidine transport in via proton symport, reversible | H+ [extracellular space] + Thymidine [extracellular space] <-> H+ [cytosol] + Thymidine [cytosol] | several | - | xapB [b2406] | 11466294
thiamine transport via ABC system | ATP [cytosol] + H2O [cytosol] + Thiamin [extracellular space] -> ADP [cytosol] + H+ [cytosol] + Phosphate [cytosol] + Thiamin [cytosol] | several | - | (thiQ [b0066]) and (thiP [b0067]) and (thiB [b0068]) | 12175925
L-threonine transport via ABC system | ATP [cytosol] + H2O [cytosol] + L-Threonine [extracellular space] -> ADP [cytosol] + H+ [cytosol] + Phosphate [cytosol] + L-Threonine [cytosol] | several | - | (livG [b3455]) and (livH [b3457]) and (livJ [b3460]) and (livF [b3454]) and (livM [b3456]) | 4583203
L-threonine reversible transport via proton symport | H+ [extracellular space] + L-Threonine [extracellular space] <-> H+ [cytosol] + L-Threonine [cytosol] | several | - | tdcC [b3116] | 12097162
L-threonine  via sodium symport | Sodium [extracellular space] + L-Threonine [extracellular space] -> Sodium [cytosol] + L-Threonine [cytosol] | several | - | sstT [b3089] | 9852024
trehalose transport via PEP:Pyr PTS | Phosphoenolpyruvate [cytosol] + Trehalose [extracellular space] -> Pyruvate [cytosol] + alpha,alpha'-Trehalose 6-phosphate [cytosol] | several | 2.7.1.69 | (ptsH [b2415]) and (crr [b2417]) and (ptsI [b2416]) and (treB [b4240]) | -
L-tryptophan reversible transport via proton symport | H+ [extracellular space] + L-Tryptophan [extracellular space] <-> H+ [cytosol] + L-Tryptophan [cytosol] | several | - | (aroP [b0112]) or (tnaB [b3709]) or (mtr [b3161]) | -
thiosulfate transport via ABC system | ATP [cytosol] + H2O [cytosol] + Thiosulfate [extracellular space] -> ADP [cytosol] + H+ [cytosol] + Phosphate [cytosol] + Thiosulfate [cytosol] | several | 3.6.3.25 | (cysA [b2422]) and (cysW [b2423]) and (sbp [b3917]) and (cysU [b2424]) or (cysA [b2422]) and (cysP [b2425]) and (cysW [b2423]) and (cysU [b2424]) | 7608089
Tetradecanoate transport via proton symport | H+ [extracellular space] + tetradecanoate (n-C14:0) [extracellular space] -> H+ [cytosol] + tetradecanoate (n-C14:0) [cytosol] | several | - | fadL [b2344] | 10328825
L-tyrosine reversible transport via proton symport | H+ [extracellular space] + L-Tyrosine [extracellular space] <-> H+ [cytosol] + L-Tyrosine [cytosol] | several | - | (pheP [b0576]) or (aroP [b0112]) or (tyrP [b1907]) | 12374816
uracil transport in via proton symport | H+ [extracellular space] + Uracil [extracellular space] -> H+ [cytosol] + Uracil [cytosol] | several | - | uraA [b2497] | -
Urea transport via facilitate diffusion | Urea [extracellular space] <-> Urea [cytosol] | several | - | glpF [b3927] | 6998951
uridine transport in via proton symport | H+ [extracellular space] + Uridine [extracellular space] -> H+ [cytosol] + Uridine [cytosol] | several | - | (nupG [b2964]) or (nupC [b2393]) | -
uridine transport in via proton symport, reversible | H+ [extracellular space] + Uridine [extracellular space] <-> H+ [cytosol] + Uridine [cytosol] | several | - | xapB [b2406] | 11466294
L-valine transport via ABC system | ATP [cytosol] + H2O [cytosol] + L-Valine [extracellular space] -> ADP [cytosol] + H+ [cytosol] + Phosphate [cytosol] + L-Valine [cytosol] | several | - | (livG [b3455]) and (livF [b3454]) and (livJ [b3460]) and (livH [b3457]) and (livM [b3456]) | -
L-valine reversible transport via proton symport | H+ [extracellular space] + L-Valine [extracellular space] <-> H+ [cytosol] + L-Valine [cytosol] | several | - | brnQ [b0401] | -
xanthine reversible transport | Xanthine [extracellular space] <-> Xanthine [cytosol] | several | - | - | -
Xanthosine transport via proton symport | H+ [extracellular space] + Xanthosine [extracellular space] <-> H+ [cytosol] + Xanthosine [cytosol] | several | - | xapB [b2406] | 11466294
D-xylose transport via ABC system | ATP [cytosol] + H2O [cytosol] + D-Xylose [extracellular space] -> ADP [cytosol] + H+ [cytosol] + Phosphate [cytosol] + D-Xylose [cytosol] | several | - | (xylH [b3568]) and (xylF [b3566]) and (xylG [b3567]) | -
D-xylose transport in via proton symport | H+ [extracellular space] + D-Xylose [extracellular space] -> H+ [cytosol] + D-Xylose [cytosol] | several | - | xylE [b4031] | -
nitrite transport in via proton symport, reversible | H+ [extracellular space] + Nitrite [extracellular space] <-> H+ [cytosol] + Nitrite [cytosol] | several | - | (narK [b1223]) or (nirC [b3367]) | 11967075
nitrate transport in via nitrite antiport | Nitrite [cytosol] + Nitrate [extracellular space] -> Nitrite [extracellular space] + Nitrate [cytosol] | several | - | (narK [b1223]) or (narU [b1469]) | 11967075